Cysteine and methionine metabolism in an organism or community that the file does not name
Subsystem of Erysipelatoclostridium_2 (cgj-tang/MAMBO_MCMC_run), a genome-scale metabolic model of an organism or community that the file does not name. It holds 16 reactions and 15 genes.
The model file names no subsystems; reactions are grouped by the subsystem or pathway that their identifiers have in BiGG, VMH, KEGG or MetaCyc, so a group may be only a fragment of its pathway.

- H2S2O3 + O-Acetyl-L-homoserine + trdrd → Acetate + Sulfite + Homocysteine + trdox in the cytosol_0. O-Acetyl-L-homoserine acetate-lyase (adding methanethiol), encoded by (kb|g.1526.peg.1896) or (kb|g.1526.peg.2115).
- L-Cysteine + O-Acetyl-L-homoserine ⇌ Acetate + Cystathionine in the cytosol_0. O-Acetyl-L-homoserine succinate-lyase (adding cysteine) (EC 2.5.1.48), encoded by kb|g.1526.peg.1269.
- Homocysteine + 5-Methyltetrahydropteroyltri-L-glutamate ⇌ L-Methionine + Tetrahydropteroyltri-L-glutamate in the cytosol_0. 5-Methyltetrahydropteroyltri-L-glutamate:L-homocysteine (EC 2.1.1.14), encoded by kb|g.1526.peg.807.
- Homocysteine + 5-Methyltetrahydrofolate ⇌ L-Methionine + Tetrahydrofolate in the cytosol_0. 5-Methyltetrahydrofolate:L-homocysteine S-methyltransferase (EC 2.1.1.13), encoded by (kb|g.1526.peg.248) or (kb|g.1526.peg.99).
- H2O + ATP + L-Methionine → Phosphate + PPi + S-Adenosyl-L-methionine in the cytosol_0. ATP:L-methione S-adenosyltransferase (EC 2.5.1.6), encoded by kb|g.1526.peg.1562.
- S-Adenosyl-L-methionine + H+ → CO2 + S-Adenosylmethioninamine in the cytosol_0. S-Adenosyl-L-methionine carboxy-lyase (EC 4.1.1.50), encoded by kb|g.1526.peg.2200.
- Putrescine + S-Adenosylmethioninamine → H+ + 5-Methylthioadenosine + Spermidine in the cytosol_0. S-Adenosylmethioninamine:putrescine 3-aminopropyltransferase (EC 2.5.1.16), encoded by kb|g.1526.peg.2891.
- H2O + 5-Methylthioadenosine ⇌ Adenine + 5-Methylthio-D-ribose in the cytosol_0. Methylthioadenosine methylthioribohydrolase (EC 3.2.2.16, 3.2.2.9), encoded by (kb|g.1526.peg.1034) and (kb|g.1526.peg.1034).
- H2O + S-Adenosyl-homocysteine ⇌ Adenine + S-Ribosylhomocysteine in the cytosol_0. S-Adenosyl-L-homocysteine homocysteinylribohydrolase (EC 3.2.2.9), encoded by (kb|g.1526.peg.1034) and (kb|g.1526.peg.1034).
- Succinyl-CoA + L-Homoserine → CoA + O-Succinyl-L-homoserine in the cytosol_0. Succinyl-CoA:L-homoserine O-succinyltransferase (EC 2.3.1.46), encoded by kb|g.1526.peg.1792.
- H2O + O-Succinyl-L-homoserine → NH3 + Succinate + H+ + 2-Oxobutyrate in the cytosol_0. O-Succinyl-L-homoserine succinate-lyase (adding cysteine) (EC 2.5.1.48, 4.3.1.-), encoded by kb|g.1526.peg.1269.
- H2S + O-Succinyl-L-homoserine → Succinate + H+ + Homocysteine in the cytosol_0. O-Succinyl-L-homoserine succinate-lyase (adding cysteine) (EC 2.5.1.-, 2.5.1.48), encoded by (kb|g.1526.peg.1896) or (kb|g.1526.peg.2115).
- Acetyl-CoA + L-Serine → CoA + O-Acetyl-L-serine in the cytosol_0. serine O-acetyltransferase (EC 2.3.1.30), encoded by kb|g.1526.peg.1895.
- H2S + O-Acetyl-L-serine → Acetate + H+ + L-Cysteine in the cytosol_0. O3-Acetyl-L-serine acetate-lyase (adding hydrogen sulfide) (EC 2.5.1.47, 2.5.1.65), encoded by (kb|g.1526.peg.1550) or (kb|g.1526.peg.1749).
- H2O + L-Cysteine → NH3 + Pyruvate + H2S in the cytosol_0. L-Cysteine L-homocysteine-lyase (deaminating) (EC 4.1.99.1, 4.4.1.1, 4.4.1.28), encoded by kb|g.1526.peg.1850.
- H2S + O-Acetyl-L-homoserine → Acetate + H+ + Homocysteine in the cytosol_0. O-Acetyl-L-homoserine acetate-lyase (adding methanethiol) (EC 2.5.1.49, 4.2.99.10), encoded by (kb|g.1526.peg.1896) or (kb|g.1526.peg.2115).